KBase model GCF_000196675.1: Transport, Inner Membrane
Organism: Pseudonocardia benzenivorans CB1190
9 reactions and 16 genes.
The model file names no subsystems; reactions are grouped by the subsystem or pathway that their identifiers have in BiGG, VMH, KEGG or MetaCyc, so a group may be only a fragment of its pathway.

1. Urea transport via facilitate diffusion
   Urea [extracellular space] <=> Urea [cytosol]
   Genes: PSED_RS15240

2. D-xylose transport via ABC system
   H2O [cytosol] + ATP [cytosol] + Xylose [extracellular space] => ADP [cytosol] + Phosphate [cytosol] + H+ [cytosol] + Xylose [cytosol]
   Genes: PSED_RS14985 and PSED_RS14980

3. nonpolar-amino-acid-transporting ATPase, EC 3.6.3.22
   H2O [cytosol] + ATP [cytosol] + L-Leucine [extracellular space] => ADP [cytosol] + Phosphate [cytosol] + H+ [cytosol] + L-Leucine [cytosol]
   Genes: (PSED_RS19380 and PSED_RS18625 and PSED_RS12870) or PSED_RS19360 or PSED_RS19370 or PSED_RS19375 or PSED_RS19365

4. Glycine betaine transport via ABC system, EC 3.A.1.12.-
   H2O [cytosol] + ATP [cytosol] + BET [extracellular space] => ADP [cytosol] + Phosphate [cytosol] + H+ [cytosol] + BET [cytosol]
   Genes: PSED_RS25605 or PSED_RS25590 or PSED_RS25595

5. nonpolar-amino-acid-transporting ATPase, EC 3.6.3.22
   H2O [cytosol] + ATP [cytosol] + L-Proline [extracellular space] => ADP [cytosol] + Phosphate [cytosol] + H+ [cytosol] + L-Proline [cytosol]
   Genes: PSED_RS25605 or PSED_RS25590

6. manganese transport in via proton symport, EC 2.A.55.-.-
   Mn2+ [extracellular space] + H+ [extracellular space] => Mn2+ [cytosol] + H+ [cytosol]
   Genes: PSED_RS13560 and PSED_RS21855

7. monosaccharide-transporting ATPase, EC 3.6.3.17
   H2O [cytosol] + ATP [cytosol] + D-Ribose [extracellular space] => ADP [cytosol] + Phosphate [cytosol] + H+ [cytosol] + D-Ribose [cytosol]
   Genes: PSED_RS14990

8. nonpolar-amino-acid-transporting ATPase, EC 3.6.3.22
   H2O [cytosol] + ATP [cytosol] + L-Isoleucine [extracellular space] => ADP [cytosol] + Phosphate [cytosol] + H+ [cytosol] + L-Isoleucine [cytosol]
   Genes: (PSED_RS19380 and PSED_RS18625 and PSED_RS12870) or PSED_RS19360 or PSED_RS19370 or PSED_RS19375 or PSED_RS19365

9. nonpolar-amino-acid-transporting ATPase, EC 3.6.3.22
   H2O [cytosol] + ATP [cytosol] + L-Valine [extracellular space] => ADP [cytosol] + Phosphate [cytosol] + H+ [cytosol] + L-Valine [cytosol]
   Genes: (PSED_RS19380 and PSED_RS18625 and PSED_RS12870) or PSED_RS19360 or PSED_RS19370 or PSED_RS19375 or PSED_RS19365

Genes: PSED_RS15240, PSED_RS14985, PSED_RS14980, PSED_RS19380, PSED_RS18625, PSED_RS12870, PSED_RS19360, PSED_RS19370, PSED_RS19375, PSED_RS19365, PSED_RS25605, PSED_RS25590, PSED_RS25595, PSED_RS13560, PSED_RS21855, PSED_RS14990